Pyrimidine synthesis in Staphylococcus aureus M1462
Subsystem of AGORA2 Staphylococcus aureus M1462, a genome-scale metabolic model of Staphylococcus aureus M1462, version 2.01. It holds 23 reactions and 14 genes.

reaction | equation | compartment | EC | gene rule | PMID
Carbamoyl-Phosphate Synthase (Glutamine-Hydrolysing) | 2 ATP + L-glutamine + H2O + Bicarbonate → 2 ADP + Carbamoyl phosphate + L-glutamate + 2 H+ + phosphate | cytosol | 6.3.5.5 | 1158495.3.1384_1.peg or 1158495.3.1385_4.peg | -
aspartate carbamoyltransferase | L-aspartate + Carbamoyl phosphate → N-Carbamoyl-L-aspartate + H+ + phosphate | cytosol | 2.1.3.2 | 1158495.3.1387_5.peg | -
Dihydroorotase | (S)-dihydroorotate + H2O ⇌ N-Carbamoyl-L-aspartate + H+ | cytosol | 3.5.2.3 | 1158495.3.1386_6.peg | -
CTP Synthase (Glutamine) | ATP + L-glutamine + H2O + UTP → ADP + CTP + L-glutamate + 2 H+ + phosphate | cytosol | 6.3.4.2 | 1158495.3.2069_19.peg | -
dihydoorotic acid dehydrogenase (quinone8) | (S)-dihydroorotate + Ubiquinone-8 → Orotate + Ubiquinol-8 | cytosol | 1.3.5.2 | 1158495.3.2536_7.peg | -
Orotidine-5-phosphate pyrophosphate phosphoribosyltransferase | Orotate + 5-Phospho-alpha-D-ribose 1-diphosphate → Orotidine 5-phosphate + Diphosphate | cytosol | 2.4.2.10 | 1158495.3.1382_13.peg | -
Orotidine-5-Phosphate Decarboxylase | H+ + Orotidine 5-phosphate → CO2 + UMP | cytosol | 4.1.1.23 | 1158495.3.1383_14.peg | -
dihydroorotic acid (menaquinone-8) | (S)-dihydroorotate + Menaquinone 8 → Menaquinol 8 + Orotate | cytosol | 1.3.5.2 | 1158495.3.2536_7.peg | -
Uridine Kinase (ATP:Uridine) | ATP + Uridine → ADP + H+ + UMP | cytosol | 2.7.1.213, 2.7.1.48 | U99_RS12300 | -
cytidine kinase (dCTP:Cytidine) | Cytidine + dCTP → CMP + dCDP + H+ | cytosol | 2.7.1.48 | U99_RS12300 | -
cytidine kinase (dUTP:Cytidine) | Cytidine + dUTP → CMP + dUDP + H+ | cytosol | 2.7.1.48 | U99_RS12300 | -
cytidine kinase (dATP:Cytidine) | Cytidine + dATP → CMP + dADP + H+ | cytosol | 2.7.1.48 | U99_RS12300 | -
cytidine kinase (dGTP:Cytidine) | Cytidine + dGTP → CMP + dGDP + H+ | cytosol | 2.7.1.48 | U99_RS12300 | -
cytidine kinase (dTTP:Cytidine) | Cytidine + dTTP → CMP + dTDP + H+ | cytosol | 2.7.1.48 | U99_RS12300 | -
uridine kinase (GTP:Uridine) | GTP + Uridine → GDP + H+ + UMP | cytosol | 2.7.1.48 | U99_RS12300 | -
uridine kinase (ITP:Uridine) | ITP(3-) + Uridine → H+ + IDP(3-) + UMP | cytosol | 2.7.1.48 | U99_RS12300 | -
uridine kinase (UTP:Uridine) | Uridine + UTP → H+ + UDP + UMP | cytosol | 2.7.1.48 | U99_RS12300 | -
uridine kinase (dCTP:Uridine) | dCTP + Uridine → dCDP + H+ + UMP | cytosol | 2.7.1.48 | U99_RS12300 | -
uridine kinase (dUTP:Uridine) | dUTP + Uridine → dUDP + H+ + UMP | cytosol | 2.7.1.48 | U99_RS12300 | -
uridine kinase (dATP:Uridine) | dATP + Uridine → dADP + H+ + UMP | cytosol | 2.7.1.48 | U99_RS12300 | -
uridine kinase (dGTP:Uridine) | dGTP + Uridine → dGDP + H+ + UMP | cytosol | 2.7.1.48 | U99_RS12300 | -
uridine kinase (dTTP:Uridine) | dTTP + Uridine → dTDP + H+ + UMP | cytosol | 2.7.1.48 | U99_RS12300 | -
yUMP synthetase | alpha-D-Ribose 5-phosphate + uracil ⇌ H2O + Pseudouridine 5-phosphate | cytosol | 4.2.1.70 | (U99_RS15105 and U99_RS10680) or (unknown gene and U99_RS11055 and U99_RS11735 and U99_RS12955 and unknown genes | -